Gut microbiome atlas model msp_0101: Fructose and mannose metabolism
Organism: Bacteroides sp. CAG:875 & sp. 2789STDY5834845 (metagenomic species pangenome msp_0101)
10 reactions.
The model file names no subsystems; reactions are grouped by the subsystem or pathway that their identifiers have in BiGG, VMH, KEGG or MetaCyc, so a group may be only a fragment of its pathway.

- NAD + Sorbitol <=> NADH + H+ + D-Fructose in the cytosol. D-Glucitol:NAD+ 2-oxidoreductase (EC 1.1.1.14, 1.1.1.15), no gene assigned.
- D-mannose-6-phosphate <=> D-Mannose1-phosphate in the cytosol. D-Mannose 6-phosphate 1,6-phosphomutase (EC 5.4.2.8), no gene assigned.
- GTP + D-Mannose1-phosphate <=> PPi + GDP-mannose in the cytosol. GTP:alpha-D-mannose-1-phosphate guanylyltransferase (EC 2.7.7.13), no gene assigned.
- GDP-mannose => H2O + GDP-4-dehydro-D-rhamnose in the cytosol. GDPmannose 4,6-hydro-lyase (EC 4.2.1.47), no gene assigned.
- NADPH + H+ + GDP-4-dehydro-D-rhamnose => NADP + GDP-L-fucose in the cytosol. GDP-L-fucose:NADP+ 4-oxidoreductase (3,5-epimerizing) (EC 1.1.1.271), no gene assigned.
- L-Fuculose1-phosphate <=> Glycerone-phosphate + L-Lactaldehyde in the cytosol. L-Fuculose-1-phosphate lactaldehyde-lyase (EC 4.1.2.17), no gene assigned.
- D-fructose-1-phosphate => Glycerone-phosphate + D-Glyceraldehyde in the cytosol. D-Fructose 1-phosphate D-glyceraldehyde-3-phosphate-lyase (EC 4.1.2.13), no gene assigned.
- ATP + L-Rhamnulose <=> ADP + L-Rhamnulose 1-phosphate in the cytosol. ATP:L-rhamnulose 1-phosphotransferase (EC 2.7.1.5), no gene assigned.
- ATP + L-Fucose <=> ADP + L-Fucose 1-phosphate in the cytosol. ATP:6-deoxy-L-galactose 1-phosphotransferase (EC 2.7.1.52), no gene assigned.
- L-Fucose <=> L-Fuculose in the cytosol. L-Fucose ketol-isomerase (EC 5.3.1.25), no gene assigned.